bin76.mdl (vicru93/Community-scale-metabolic-modelling-in-AD): Reactions with no subsystem
Organism: an organism or community that the file does not name
82 reactions and 152 genes.

1. FACOAL160(ISO), EC 6.2.1.3
   ATP + CoA + fa6 → PPi + AMP + fa6coa  (cytosol)
   Genes: bin76.fa_assembly.RAST.CDS.1349_mRNA and bin76.fa_assembly.RAST.CDS.1258 and bin76.fa_assembly.RAST.CDS.1238_mRNA and bin76.fa_assembly.RAST.CDS.1238 and bin76.fa_assembly.RAST.CDS.484 and bin76.fa_assembly.RAST.CDS.1349 and bin76.fa_assembly.RAST.CDS.100 and bin76.fa_assembly.RAST.CDS.484_mRNA and bin76.fa_assembly.RAST.CDS.100_mRNA and bin76.fa_assembly.RAST.CDS.1258_mRNA

2. 10-Formyltetrahydrofolate:L-glutamate ligase (ADP-forming), EC 6.3.2.12, 6.3.2.17
   ATP + L-Glutamate + 10-Formyltetrahydrofolate → ADP + Phosphate + H+ + 10-Formyl-THF-L-glutamate  (cytosol)
   Genes: bin76.fa_assembly.RAST.CDS.11 and bin76.fa_assembly.RAST.CDS.600

3. anteisoheptadecanoyl-Diacylglycerol kinase, EC 2.7.1.107
   ATP + 1,2-Dianteisoheptadecanoyl-sn-glycerol ⇌ ADP + 1,2-dianteisoheptadecanoyl-sn-glycerol 3-phosphate  (cytosol)
   Genes: bin76.fa_assembly.RAST.CDS.303 and bin76.fa_assembly.RAST.CDS.303_mRNA

4. 6-methyl-trans-oct-2-enoyl-ACP:NAD+ oxidoreductase (A-specific), EC 1.3.1.0
   NADH + H+ + 6-methyl-trans-oct-2-enoyl-ACP → NAD + 6-methyl-octanoyl-ACP  (cytosol)
   Genes: bin76.fa_assembly.RAST.CDS.1539_mRNA and bin76.fa_assembly.RAST.CDS.1539

5. 12-methyl-trans-tetra-dec-2-enoyl-ACP:NAD+ oxidoreductase (A-specific), EC 1.3.1.0
   NADH + H+ + 12-methyl-trans-tetra-dec-2-enoyl-ACP → NAD + 12-methyl-tetra-decanoyl-ACP  (cytosol)
   Genes: bin76.fa_assembly.RAST.CDS.1539_mRNA and bin76.fa_assembly.RAST.CDS.1539

6. 13-methyl-3-oxo-tetra-decanoyl-ACP:NADP+ oxidoreductase, EC 1.1.1.0
   NADPH + H+ + 13-methyl-3-oxo-tetra-decanoyl-ACP ⇌ NADP + 13-methyl-3-hydroxy-tetra-decanoyl-ACP  (cytosol)
   Genes: bin76.fa_assembly.RAST.CDS.1291_mRNA and bin76.fa_assembly.RAST.CDS.1291

7. UTP:pyruvate 2-O-phosphotransferase, EC 2.7.1.40
   Pyruvate + UTP → UDP + Phosphoenolpyruvate + H+  (cytosol)
   Genes: bin76.fa_assembly.RAST.CDS.1729_mRNA and bin76.fa_assembly.RAST.CDS.1729

8. 8-methyl-3-oxo-nonanoyl-ACP:NADP+ oxidoreductase, EC 1.1.1.0
   NADPH + H+ + 8-methyl-3-oxo-nonanoyl-ACP ⇌ NADP + 8-methyl-3-hydroxy-nonanoyl-ACP  (cytosol)
   Genes: bin76.fa_assembly.RAST.CDS.1291_mRNA and bin76.fa_assembly.RAST.CDS.1291

9. FACOAL150(anteiso), EC 6.2.1.3
   ATP + CoA + fa4 → PPi + AMP + fa4coa  (cytosol)
   Genes: bin76.fa_assembly.RAST.CDS.1349_mRNA and bin76.fa_assembly.RAST.CDS.1258 and bin76.fa_assembly.RAST.CDS.1238_mRNA and bin76.fa_assembly.RAST.CDS.1238 and bin76.fa_assembly.RAST.CDS.484 and bin76.fa_assembly.RAST.CDS.1349 and bin76.fa_assembly.RAST.CDS.100 and bin76.fa_assembly.RAST.CDS.484_mRNA and bin76.fa_assembly.RAST.CDS.100_mRNA and bin76.fa_assembly.RAST.CDS.1258_mRNA

10. 3-Hydroxyoctodecanoyl-ACP:NADP+ oxidoreductase, EC 1.1.1.0
   NADPH + H+ + 3-Oxooctodecanoyl-ACP ⇌ NADP + 3-Hydroxyoctodecanoyl-ACP  (cytosol)
   Genes: bin76.fa_assembly.RAST.CDS.1291_mRNA and bin76.fa_assembly.RAST.CDS.1291

11. trans-Octodec-2-enoyl-ACP hydro-lyase, EC 4.2.1.0
   3-Hydroxyoctodecanoyl-ACP ⇌ H2O + trans-Octodec-2-enoyl-ACP  (cytosol)
   Genes: bin76.fa_assembly.RAST.CDS.803

12. trans-Octodec-2-enoyl-ACP:NAD+ oxidoreductase (A-specific), EC 1.3.1.0
   NADH + H+ + trans-Octodec-2-enoyl-ACP → NAD + Octodecanoyl-ACP  (cytosol)
   Genes: bin76.fa_assembly.RAST.CDS.1539_mRNA and bin76.fa_assembly.RAST.CDS.1539

13. isopentadecanoyl-Diacylglycerol kinase, EC 2.7.1.107
   ATP + 1,2-Diisopentadecanoyl-sn-glycerol ⇌ ADP + 1,2-diisopentadecanoyl-sn-glycerol 3-phosphate  (cytosol)
   Genes: bin76.fa_assembly.RAST.CDS.303 and bin76.fa_assembly.RAST.CDS.303_mRNA

14. 8-methyl-trans-dec-2-enoyl-ACP:NAD+ oxidoreductase (A-specific), EC 1.3.1.0
   NADH + H+ + 8-methyl-trans-dec-2-enoyl-ACP → NAD + 8-methyl-decanoyl-ACP  (cytosol)
   Genes: bin76.fa_assembly.RAST.CDS.1539_mRNA and bin76.fa_assembly.RAST.CDS.1539

15. 14-methyl-trans-pentadec-2-enoyl-ACP:NAD+ oxidoreductase (A-specific), EC 1.3.1.0
   NADH + H+ + 14-methyl-trans-pentadec-2-enoyl-ACP → NAD + 14-methyl-pentadecanoyl-ACP  (cytosol)
   Genes: bin76.fa_assembly.RAST.CDS.1539_mRNA and bin76.fa_assembly.RAST.CDS.1539

16. 4-methyl-3-oxo-pentanoyl-ACP:NADP+ oxidoreductase, EC 1.1.1.0
   NADPH + H+ + 4-methyl-3-oxo-pentanoyl-ACP ⇌ NADP + 4-methyl-3-hydroxy-pentanoyl-ACP  (cytosol)
   Genes: bin76.fa_assembly.RAST.CDS.1291_mRNA and bin76.fa_assembly.RAST.CDS.1291

17. 13-methyl-trans-tetra-dec-2-enoyl-ACP:NAD+ oxidoreductase (A-specific), EC 1.3.1.0
   NADH + H+ + 13-methyl-trans-tetra-dec-2-enoyl-ACP → NAD + 13-methyl-tetra-decanoyl-ACP  (cytosol)
   Genes: bin76.fa_assembly.RAST.CDS.1539_mRNA and bin76.fa_assembly.RAST.CDS.1539

18. 10-methyl-3-oxo-undecanoyl-ACP:NADP+ oxidoreductase, EC 1.1.1.0
   NADPH + H+ + 10-methyl-3-oxo-undecanoyl-ACP ⇌ NADP + 10-methyl-3-hydroxy-undecanoyl-ACP  (cytosol)
   Genes: bin76.fa_assembly.RAST.CDS.1291_mRNA and bin76.fa_assembly.RAST.CDS.1291

19. 5-methyl-3-oxo-hexanoyl-ACP:NADP+ oxidoreductase, EC 1.1.1.0
   NADPH + H+ + 5-methyl-3-oxo-hexanoyl-ACP ⇌ NADP + 5-methyl-3-hydroxy-hexanoyl-ACP  (cytosol)
   Genes: bin76.fa_assembly.RAST.CDS.1291_mRNA and bin76.fa_assembly.RAST.CDS.1291

20. 5-methyl-3-hydroxy-hexanoyl-ACP hydro-lyase, EC 4.2.1.0
   5-methyl-3-hydroxy-hexanoyl-ACP ⇌ H2O + 5-methyl-trans-hex-2-enoyl-ACP  (cytosol)
   Genes: bin76.fa_assembly.RAST.CDS.803

21. 5-methyl-trans-hex-2-enoyl-ACP:NAD+ oxidoreductase (A-specific), EC 1.3.1.0
   NADH + H+ + 5-methyl-trans-hex-2-enoyl-ACP → NAD + 5-methyl-hexanoyl-ACP  (cytosol)
   Genes: bin76.fa_assembly.RAST.CDS.1539_mRNA and bin76.fa_assembly.RAST.CDS.1539

22. 10-methyl-trans-undec-2-enoyl-ACP:NAD+ oxidoreductase (A-specific), EC 1.3.1.0
   NADH + H+ + 10-methyl-trans-undec-2-enoyl-ACP → NAD + 10-methyl-undecanoyl-ACP  (cytosol)
   Genes: bin76.fa_assembly.RAST.CDS.1539_mRNA and bin76.fa_assembly.RAST.CDS.1539

23. 6-methyl-trans-hept-2-enoyl-ACP:NAD+ oxidoreductase (A-specific), EC 1.3.1.0
   NADH + H+ + 6-methyl-trans-hept-2-enoyl-ACP → NAD + 6-methyl-heptanoyl-ACP  (cytosol)
   Genes: bin76.fa_assembly.RAST.CDS.1539_mRNA and bin76.fa_assembly.RAST.CDS.1539

24. 7-methyl-3-oxo-octanoyl-ACP:NADP+ oxidoreductase, EC 1.1.1.0
   NADPH + H+ + 7-methyl-3-oxo-octanoyl-ACP ⇌ NADP + 7-methyl-3-hydroxy-octanoyl-ACP  (cytosol)
   Genes: bin76.fa_assembly.RAST.CDS.1291_mRNA and bin76.fa_assembly.RAST.CDS.1291

25. 7-methyl-3-hydroxy-octanoyl-ACP hydro-lyase, EC 4.2.1.0
   7-methyl-3-hydroxy-octanoyl-ACP ⇌ H2O + 7-methyl-trans-oct-2-enoyl-ACP  (cytosol)
   Genes: bin76.fa_assembly.RAST.CDS.803

26. 7-methyl-trans-oct-2-enoyl-ACP:NAD+ oxidoreductase (A-specific), EC 1.3.1.0
   NADH + H+ + 7-methyl-trans-oct-2-enoyl-ACP → NAD + 7-methyl-octanoyl-ACP  (cytosol)
   Genes: bin76.fa_assembly.RAST.CDS.1539_mRNA and bin76.fa_assembly.RAST.CDS.1539

27. CTP:pyruvate 2-O-phosphotransferase, EC 2.7.1.40
   Pyruvate + CTP → Phosphoenolpyruvate + H+ + CDP  (cytosol)
   Genes: bin76.fa_assembly.RAST.CDS.1729_mRNA and bin76.fa_assembly.RAST.CDS.1729

28. Protein synthesis (B. subtilis)
   0.388589 L-Glutamate + 27.685 H2O + 35.595 ATP + 0.904338 Glycine + 0.759012 L-Alanine + 0.506271 L-Lysine + 0.356206 L-Aspartate + 0.437557 L-Arginine + 0.388589 L-Glutamine + 0.318295 L-Serine + 0.226677 L-Methionine + 0.0837204 L-Tryptophan + 0.274066 L-Phenylalanine + 0.21404 L-Tyrosine + 0.135058 L-Cysteine + 0.665814 L-Leucine + 0.140587 L-Histidine + 0.326983 L-Proline + 0.356206 L-Asparagine + 0.624744 L-Valine + 0.374372 L-Threonine + 0.428869 L-Isoleucine → Protein + 35.595 ADP + 35.595 Phosphate + 35.595 H+  (cytosol)
   Genes: bin76.fa_assembly.RAST.CDS.407_mRNA and bin76.fa_assembly.RAST.CDS.1342_mRNA and bin76.fa_assembly.RAST.CDS.945_mRNA and bin76.fa_assembly.RAST.CDS.945 and bin76.fa_assembly.RAST.CDS.1339 and bin76.fa_assembly.RAST.CDS.625 and bin76.fa_assembly.RAST.CDS.409_mRNA and bin76.fa_assembly.RAST.CDS.1514_mRNA and bin76.fa_assembly.RAST.CDS.545_mRNA and bin76.fa_assembly.RAST.CDS.1348 and bin76.fa_assembly.RAST.CDS.841_mRNA and bin76.fa_assembly.RAST.CDS.1514 and bin76.fa_assembly.RAST.CDS.1341 and bin76.fa_assembly.RAST.CDS.838 and bin76.fa_assembly.RAST.CDS.1348_mRNA and bin76.fa_assembly.RAST.CDS.625_mRNA and bin76.fa_assembly.RAST.CDS.1697 and bin76.fa_assembly.RAST.CDS.418_mRNA and bin76.fa_assembly.RAST.CDS.412 and bin76.fa_assembly.RAST.CDS.409 and bin76.fa_assembly.RAST.CDS.858 and bin76.fa_assembly.RAST.CDS.624 and bin76.fa_assembly.RAST.CDS.1341_mRNA and bin76.fa_assembly.RAST.CDS.1290_mRNA and bin76.fa_assembly.RAST.CDS.413_mRNA and bin76.fa_assembly.RAST.CDS.1115 and bin76.fa_assembly.RAST.CDS.1313_mRNA and bin76.fa_assembly.RAST.CDS.1523 and bin76.fa_assembly.RAST.CDS.261_mRNA and bin76.fa_assembly.RAST.CDS.414_mRNA and bin76.fa_assembly.RAST.CDS.418 and bin76.fa_assembly.RAST.CDS.283 and bin76.fa_assembly.RAST.CDS.1461_mRNA and bin76.fa_assembly.RAST.CDS.1364_mRNA and bin76.fa_assembly.RAST.CDS.408 and bin76.fa_assembly.RAST.CDS.370 and bin76.fa_assembly.RAST.CDS.1339_mRNA and bin76.fa_assembly.RAST.CDS.407 and bin76.fa_assembly.RAST.CDS.415_mRNA and bin76.fa_assembly.RAST.CDS.1342 and bin76.fa_assembly.RAST.CDS.1527 and bin76.fa_assembly.RAST.CDS.413 and bin76.fa_assembly.RAST.CDS.838_mRNA and bin76.fa_assembly.RAST.CDS.840_mRNA and bin76.fa_assembly.RAST.CDS.416 and bin76.fa_assembly.RAST.CDS.840 and bin76.fa_assembly.RAST.CDS.1527_mRNA and bin76.fa_assembly.RAST.CDS.370_mRNA and bin76.fa_assembly.RAST.CDS.839 and bin76.fa_assembly.RAST.CDS.784_mRNA and bin76.fa_assembly.RAST.CDS.417_mRNA and bin76.fa_assembly.RAST.CDS.1115_mRNA and bin76.fa_assembly.RAST.CDS.415 and bin76.fa_assembly.RAST.CDS.624_mRNA and bin76.fa_assembly.RAST.CDS.1697_mRNA and bin76.fa_assembly.RAST.CDS.411_mRNA and bin76.fa_assembly.RAST.CDS.414 and bin76.fa_assembly.RAST.CDS.417 and bin76.fa_assembly.RAST.CDS.1138_mRNA and bin76.fa_assembly.RAST.CDS.784 and bin76.fa_assembly.RAST.CDS.1138 and bin76.fa_assembly.RAST.CDS.1313 and bin76.fa_assembly.RAST.CDS.1364 and bin76.fa_assembly.RAST.CDS.545 and bin76.fa_assembly.RAST.CDS.261 and bin76.fa_assembly.RAST.CDS.839_mRNA and bin76.fa_assembly.RAST.CDS.411 and bin76.fa_assembly.RAST.CDS.1461 and bin76.fa_assembly.RAST.CDS.1523_mRNA and bin76.fa_assembly.RAST.CDS.841 and bin76.fa_assembly.RAST.CDS.412_mRNA and bin76.fa_assembly.RAST.CDS.1290 and bin76.fa_assembly.RAST.CDS.408_mRNA and bin76.fa_assembly.RAST.CDS.858_mRNA and bin76.fa_assembly.RAST.CDS.416_mRNA

29. GramNegativeBiomass
   0.0121667 DNA + 0.544167 Protein + 0.191167 mRNA + 0.00160004 CoA + 0.00160004 ACP + 0.00160004 NAD + 0.00160004 NADP + 0.00160004 K+ + 0.00160004 Mg + 0.00160004 fe3 + 0.00160004 Ca2+ + 0.00160004 Cl- + 0.00160004 Co2+ + 0.00160004 Cu2+ + 0.00160004 FAD + 0.00160004 Fe2+ + 0.00160004 Mn2+ + 0.00160004 Sulfate + 0.00160004 Zn2+ + 0.00160004 Pyridoxal phosphate + 0.00160004 Riboflavin + 0.00160004 S-Adenosyl-L-methionine + 0.00160004 10-Formyltetrahydrofolate + 0.00160004 Tetrahydrofolate + 0.00160004 5-Methyltetrahydrofolate + 0.00160004 GSH + 0.00160004 Heme + 0.00160004 Siroheme + 0.00160004 Spermidine + 0.00160004 Putrescine + 0.00160004 TPP + 0.00160004 Ubiquinone-8 + 0.00160004 2-Demethylmenaquinone 8 + 0.00160004 Menaquinone 8 + 0.00160004 Calomide + 0.0248035 Stearoylcardiolipin (B. subtilis) + 0.0248035 Phosphatidylglycerol dioctadecanoyl + 0.0248035 phosphatidylethanolamine dioctadecanoyl + 0.0320793 Lauroyl-KDO2-lipid IV(A) + 0.0320793 Bactoprenyl diphosphate + 0.0320793 Peptidoglycan polymer (n subunits) + 40 ATP + 40 H2O → 0.00160004 apo-ACP + 39.9984 Phosphate + 0.00160004 Dimethylbenzimidazole + 0.00160004 Cobinamide + 0.0320793 Peptidoglycan polymer (n-1 subunits) + 40 ADP + 40 H+ + Biomass  (cytosol)

30. Peptidoglycan subunit synthesis
   Undecaprenyl-diphospho-N-acetylmuramoyl--N-acetylglucosamine-L-ala-D-glu-meso-2-6-diaminopimeloyl-D-ala-D-ala + Peptidoglycan polymer (n-1 subunits) ⇌ Bactoprenyl diphosphate + Peptidoglycan polymer (n subunits)  (cytosol)
   Genes: bin76.fa_assembly.RAST.CDS.812

31. FACOAL170(anteiso), EC 6.2.1.3
   ATP + CoA + fa12 → PPi + AMP + fa12coa  (cytosol)
   Genes: bin76.fa_assembly.RAST.CDS.1349_mRNA and bin76.fa_assembly.RAST.CDS.1258 and bin76.fa_assembly.RAST.CDS.1238_mRNA and bin76.fa_assembly.RAST.CDS.1238 and bin76.fa_assembly.RAST.CDS.484 and bin76.fa_assembly.RAST.CDS.1349 and bin76.fa_assembly.RAST.CDS.100 and bin76.fa_assembly.RAST.CDS.484_mRNA and bin76.fa_assembly.RAST.CDS.100_mRNA and bin76.fa_assembly.RAST.CDS.1258_mRNA

32. 14-methyl-3-oxo-pentadecanoyl-ACP:NADP+ oxidoreductase, EC 1.1.1.0
   NADPH + H+ + 14-methyl-3-oxo-pentadecanoyl-ACP ⇌ NADP + 14-methyl-3-hydroxy-pentadecanoyl-ACP  (cytosol)
   Genes: bin76.fa_assembly.RAST.CDS.1291_mRNA and bin76.fa_assembly.RAST.CDS.1291

33. 6-methyl-3-oxo-octanoyl-ACP:NADP+ oxidoreductase, EC 1.1.1.0
   NADPH + H+ + 6-methyl-3-oxo-octanoyl-ACP ⇌ NADP + 6-methyl-3-hydroxy-octanoyl-ACP  (cytosol)
   Genes: bin76.fa_assembly.RAST.CDS.1291_mRNA and bin76.fa_assembly.RAST.CDS.1291

34. 12-methyl-3-oxo-tetra-decanoyl-ACP:NADP+ oxidoreductase, EC 1.1.1.0
   NADPH + H+ + 12-methyl-3-oxo-tetra-decanoyl-ACP ⇌ NADP + 12-methyl-3-hydroxy-tetra-decanoyl-ACP  (cytosol)
   Genes: bin76.fa_assembly.RAST.CDS.1291_mRNA and bin76.fa_assembly.RAST.CDS.1291

35. isohexadecanoyl-Diacylglycerol kinase, EC 2.7.1.107
   ATP + 1,2-Diisohexadecanoyl-sn-glycerol → ADP + 1,2-diisohexadecanoyl-sn-glycerol 3-phosphate  (cytosol)
   Genes: bin76.fa_assembly.RAST.CDS.303 and bin76.fa_assembly.RAST.CDS.303_mRNA

36. 14-methyl-3-oxo-hexa-decanoyl-ACP:NADP+ oxidoreductase, EC 1.1.1.0
   NADPH + H+ + 14-methyl-3-oxo-hexa-decanoyl-ACP ⇌ NADP + 14-methyl-3-hydroxy-hexa-decanoyl-ACP  (cytosol)
   Genes: bin76.fa_assembly.RAST.CDS.1291_mRNA and bin76.fa_assembly.RAST.CDS.1291

37. 14-methyl-3-hydroxy-hexa-decanoyl-ACP hydro-lyase, EC 4.2.1.0
   14-methyl-3-hydroxy-hexa-decanoyl-ACP ⇌ H2O + 14-methyl-trans-hexa-dec-2-enoyl-ACP  (cytosol)
   Genes: bin76.fa_assembly.RAST.CDS.803

38. 14-methyl-trans-hexa-dec-2-enoyl-ACP:NAD+ oxidoreductase (A-specific), EC 1.3.1.0
   NADH + H+ + 14-methyl-trans-hexa-dec-2-enoyl-ACP → NAD + 14-methyl-hexa-decanoyl-ACP  (cytosol)
   Genes: bin76.fa_assembly.RAST.CDS.1539_mRNA and bin76.fa_assembly.RAST.CDS.1539

39. 11-methyl-3-oxo-dodecanoyl-ACP:NADP+ oxidoreductase, EC 1.1.1.0
   NADPH + H+ + 11-methyl-3-oxo-dodecanoyl-ACP ⇌ NADP + 11-methyl-3-hydroxy-dodecanoyl-ACP  (cytosol)
   Genes: bin76.fa_assembly.RAST.CDS.1291_mRNA and bin76.fa_assembly.RAST.CDS.1291

40. 11-methyl-3-hydroxy-dodecanoyl-ACP hydro-lyase, EC 4.2.1.0
   11-methyl-3-hydroxy-dodecanoyl-ACP ⇌ H2O + 11-methyl-trans-dodec-2-enoyl-ACP  (cytosol)
   Genes: bin76.fa_assembly.RAST.CDS.803

41. 11-methyl-trans-dodec-2-enoyl-ACP:NAD+ oxidoreductase (A-specific), EC 1.3.1.0
   NADH + H+ + 11-methyl-trans-dodec-2-enoyl-ACP → NAD + 11-methyl-dodecanoyl-ACP  (cytosol)
   Genes: bin76.fa_assembly.RAST.CDS.1539_mRNA and bin76.fa_assembly.RAST.CDS.1539

42. 15-methyl-3-oxo-hexa-decanoyl-ACP:NADP+ oxidoreductase, EC 1.1.1.0
   NADPH + H+ + 15-methyl-3-oxo-hexa-decanoyl-ACP ⇌ NADP + 15-methyl-3-hydroxy-hexa-decanoyl-ACP  (cytosol)
   Genes: bin76.fa_assembly.RAST.CDS.1291_mRNA and bin76.fa_assembly.RAST.CDS.1291

43. 15-methyl-3-hydroxy-hexa-decanoyl-ACP hydro-lyase, EC 4.2.1.0
   15-methyl-3-hydroxy-hexa-decanoyl-ACP ⇌ H2O + 15-methyl-trans-hexa-dec-2-enoyl-ACP  (cytosol)
   Genes: bin76.fa_assembly.RAST.CDS.803

44. 15-methyl-trans-hexa-dec-2-enoyl-ACP:NAD+ oxidoreductase (A-specific), EC 1.3.1.0
   NADH + H+ + 15-methyl-trans-hexa-dec-2-enoyl-ACP → NAD + 15-methyl-hexa-decanoyl-ACP  (cytosol)
   Genes: bin76.fa_assembly.RAST.CDS.1539_mRNA and bin76.fa_assembly.RAST.CDS.1539

45. isoheptadecanoyl-Diacylglycerol kinase, EC 2.7.1.107
   ATP + 1,2-Diisoheptadecanoyl-sn-glycerol ⇌ ADP + 1,2-diisoheptadecanoyl-sn-glycerol 3-phosphate  (cytosol)
   Genes: bin76.fa_assembly.RAST.CDS.303 and bin76.fa_assembly.RAST.CDS.303_mRNA

46. gamma-glutamyltranspeptidase family protein, EC 2.3.2.2
   L-Glutamate + H+ + L-3-Cyanoalanine → H2O + CO2 + gamma-Glutamyl-3-aminopropiononitrile  (cytosol)
   Genes: bin76.fa_assembly.RAST.CDS.1416

47. anteisopentadecanoyl-Diacylglycerol kinase, EC 2.7.1.107
   ATP + 1,2-Dianteisopentadecanoyl-sn-glycerol ⇌ ADP + 1,2-dianteisopentadecanoyl-sn-glycerol 3-phosphate  (cytosol)
   Genes: bin76.fa_assembly.RAST.CDS.303 and bin76.fa_assembly.RAST.CDS.303_mRNA

48. 9-methyl-3-oxo-decanoyl-ACP:NADP+ oxidoreductase, EC 1.1.1.0
   NADPH + H+ + 9-methyl-3-oxo-decanoyl-ACP ⇌ NADP + 9-methyl-3-hydroxy-decanoyl-ACP  (cytosol)
   Genes: bin76.fa_assembly.RAST.CDS.1291_mRNA and bin76.fa_assembly.RAST.CDS.1291

49. DNA synthesis
   0.516638 dATP + 0.516638 dGTP + 0.516638 dCTP + 0.516638 TTP → DNA + 2.06655 PPi  (cytosol)
   Genes: bin76.fa_assembly.RAST.CDS.197_mRNA and bin76.fa_assembly.RAST.CDS.315 and bin76.fa_assembly.RAST.CDS.315_mRNA and bin76.fa_assembly.RAST.CDS.755 and bin76.fa_assembly.RAST.CDS.755_mRNA and bin76.fa_assembly.RAST.CDS.271 and bin76.fa_assembly.RAST.CDS.1310_mRNA and bin76.fa_assembly.RAST.CDS.197 and bin76.fa_assembly.RAST.CDS.1107 and bin76.fa_assembly.RAST.CDS.1107_mRNA and bin76.fa_assembly.RAST.CDS.1368 and bin76.fa_assembly.RAST.CDS.1310 and bin76.fa_assembly.RAST.CDS.340 and bin76.fa_assembly.RAST.CDS.271_mRNA and bin76.fa_assembly.RAST.CDS.340_mRNA and bin76.fa_assembly.RAST.CDS.875_mRNA and bin76.fa_assembly.RAST.CDS.875 and bin76.fa_assembly.RAST.CDS.1368_mRNA

50. FACOAL140(ISO), EC 6.2.1.3
   ATP + CoA + fa1 → PPi + AMP + fa1coa  (cytosol)
   Genes: bin76.fa_assembly.RAST.CDS.1349_mRNA and bin76.fa_assembly.RAST.CDS.1258 and bin76.fa_assembly.RAST.CDS.1238_mRNA and bin76.fa_assembly.RAST.CDS.1238 and bin76.fa_assembly.RAST.CDS.484 and bin76.fa_assembly.RAST.CDS.1349 and bin76.fa_assembly.RAST.CDS.100 and bin76.fa_assembly.RAST.CDS.484_mRNA and bin76.fa_assembly.RAST.CDS.100_mRNA and bin76.fa_assembly.RAST.CDS.1258_mRNA

51. beta-glucosidase (methyl-alpha-D-glucoside), EC 3.2.1.21
   H2O + alpha-Methyl-D-glucoside ⇌ D-Glucose + Methanol  (cytosol)
   Genes: bin76.fa_assembly.RAST.CDS.1504_mRNA and bin76.fa_assembly.RAST.CDS.1559_mRNA and bin76.fa_assembly.RAST.CDS.1559 and bin76.fa_assembly.RAST.CDS.1504 and bin76.fa_assembly.RAST.CDS.894_mRNA and bin76.fa_assembly.RAST.CDS.1162_mRNA and bin76.fa_assembly.RAST.CDS.1558 and bin76.fa_assembly.RAST.CDS.1162 and bin76.fa_assembly.RAST.CDS.894 and bin76.fa_assembly.RAST.CDS.1558_mRNA

52. beta-glucosidase, EC 3.2.1.21
   H2O + beta-Methylglucoside ⇌ D-Glucose + Methanol  (cytosol)
   Genes: bin76.fa_assembly.RAST.CDS.1504_mRNA and bin76.fa_assembly.RAST.CDS.1559_mRNA and bin76.fa_assembly.RAST.CDS.1559 and bin76.fa_assembly.RAST.CDS.1504 and bin76.fa_assembly.RAST.CDS.894_mRNA and bin76.fa_assembly.RAST.CDS.1162_mRNA and bin76.fa_assembly.RAST.CDS.1558 and bin76.fa_assembly.RAST.CDS.1162 and bin76.fa_assembly.RAST.CDS.894 and bin76.fa_assembly.RAST.CDS.1558_mRNA

53. 9-methyl-trans-dec-2-enoyl-ACP:NAD+ oxidoreductase (A-specific), EC 1.3.1.0
   NADH + H+ + 9-methyl-trans-dec-2-enoyl-ACP → NAD + 9-methyl-decanoyl-ACP  (cytosol)
   Genes: bin76.fa_assembly.RAST.CDS.1539_mRNA and bin76.fa_assembly.RAST.CDS.1539

54. 4-methyl-trans-pent-2-enoyl-ACP:NAD+ oxidoreductase (A-specific), EC 1.3.1.0
   NADH + H+ + 4-methyl-trans-pent-2-enoyl-ACP → NAD + 4-methyl-pentanoyl-ACP  (cytosol)
   Genes: bin76.fa_assembly.RAST.CDS.1539_mRNA and bin76.fa_assembly.RAST.CDS.1539

55. 12-methyl-trans-tridec-2-enoyl-ACP:NAD+ oxidoreductase (A-specific), EC 1.3.1.0
   NADH + H+ + 12-methyl-trans-tridec-2-enoyl-ACP → NAD + 12-methyl-tridecanoyl-ACP  (cytosol)
   Genes: bin76.fa_assembly.RAST.CDS.1539_mRNA and bin76.fa_assembly.RAST.CDS.1539

56. peptide-methionine:thioredoxin-disulfide S-oxidoreductase, EC 1.8.4.12
   H2O + trdox + Peptide-L-methionine ⇌ trdrd + Peptide-L-methionine (R)-S-oxide  (cytosol)
   Genes: bin76.fa_assembly.RAST.CDS.917 and bin76.fa_assembly.RAST.CDS.917_mRNA

57. FACOAL170(ISO), EC 6.2.1.3
   ATP + CoA + fa11 → PPi + AMP + fa11coa  (cytosol)
   Genes: bin76.fa_assembly.RAST.CDS.1349_mRNA and bin76.fa_assembly.RAST.CDS.1258 and bin76.fa_assembly.RAST.CDS.1238_mRNA and bin76.fa_assembly.RAST.CDS.1238 and bin76.fa_assembly.RAST.CDS.484 and bin76.fa_assembly.RAST.CDS.1349 and bin76.fa_assembly.RAST.CDS.100 and bin76.fa_assembly.RAST.CDS.484_mRNA and bin76.fa_assembly.RAST.CDS.100_mRNA and bin76.fa_assembly.RAST.CDS.1258_mRNA

58. FACOAL150(ISO), EC 6.2.1.3
   ATP + CoA + fa3 → PPi + AMP + fa3coa  (cytosol)
   Genes: bin76.fa_assembly.RAST.CDS.1349_mRNA and bin76.fa_assembly.RAST.CDS.1258 and bin76.fa_assembly.RAST.CDS.1238_mRNA and bin76.fa_assembly.RAST.CDS.1238 and bin76.fa_assembly.RAST.CDS.484 and bin76.fa_assembly.RAST.CDS.1349 and bin76.fa_assembly.RAST.CDS.100 and bin76.fa_assembly.RAST.CDS.484_mRNA and bin76.fa_assembly.RAST.CDS.100_mRNA and bin76.fa_assembly.RAST.CDS.1258_mRNA

59. 6-methyl-3-oxo-heptanoyl-ACP:NADP+ oxidoreductase, EC 1.1.1.0
   NADPH + H+ + 6-methyl-3-oxo-heptanoyl-ACP ⇌ NADP + 6-methyl-3-hydroxy-heptanoyl-ACP  (cytosol)
   Genes: bin76.fa_assembly.RAST.CDS.1291_mRNA and bin76.fa_assembly.RAST.CDS.1291

60. 8-methyl-trans-non-2-enoyl-ACP:NAD+ oxidoreductase (A-specific), EC 1.3.1.0
   NADH + H+ + 8-methyl-trans-non-2-enoyl-ACP → NAD + 8-methyl-nonanoyl-ACP  (cytosol)
   Genes: bin76.fa_assembly.RAST.CDS.1539_mRNA and bin76.fa_assembly.RAST.CDS.1539

61. mRNA synthesis
   0.524496 ATP + 0.644609 GTP + 0.400378 CTP + 0.432409 UTP → mRNA + 2.00189 PPi  (cytosol)
   Genes: bin76.fa_assembly.RAST.CDS.595_mRNA and bin76.fa_assembly.RAST.CDS.842_mRNA and bin76.fa_assembly.RAST.CDS.1404 and bin76.fa_assembly.RAST.CDS.678 and bin76.fa_assembly.RAST.CDS.1541 and bin76.fa_assembly.RAST.CDS.678_mRNA and bin76.fa_assembly.RAST.CDS.1644_mRNA and bin76.fa_assembly.RAST.CDS.842 and bin76.fa_assembly.RAST.CDS.1541_mRNA and bin76.fa_assembly.RAST.CDS.1644 and bin76.fa_assembly.RAST.CDS.595 and bin76.fa_assembly.RAST.CDS.1404_mRNA

62. 8-methyl-3-oxo-decanoyl-ACP:NADP+ oxidoreductase, EC 1.1.1.0
   NADPH + H+ + 8-methyl-3-oxo-decanoyl-ACP ⇌ NADP + 8-methyl-3-hydroxy-decanoyl-ACP  (cytosol)
   Genes: bin76.fa_assembly.RAST.CDS.1291_mRNA and bin76.fa_assembly.RAST.CDS.1291

63. 4-methyl-3-oxo-hexanoyl-ACP:NADP+ oxidoreductase, EC 1.1.1.0
   NADPH + H+ + 4-methyl-3-oxo-hexanoyl-ACP ⇌ NADP + 4-methyl-3-hydroxy-hexanoyl-ACP  (cytosol)
   Genes: bin76.fa_assembly.RAST.CDS.1291_mRNA and bin76.fa_assembly.RAST.CDS.1291

64. 4-methyl-3-hydroxy-hexanoyl-ACP hydro-lyase, EC 4.2.1.0
   4-methyl-3-hydroxy-hexanoyl-ACP ⇌ H2O + 4-methyl-trans-hex-2-enoyl-ACP  (cytosol)
   Genes: bin76.fa_assembly.RAST.CDS.803

65. 4-methyl-trans-hex-2-enoyl-ACP:NAD+ oxidoreductase (A-specific), EC 1.3.1.0
   NADH + H+ + 4-methyl-trans-hex-2-enoyl-ACP → NAD + 4-methyl-hexanoyl-ACP  (cytosol)
   Genes: bin76.fa_assembly.RAST.CDS.1539_mRNA and bin76.fa_assembly.RAST.CDS.1539

66. protein-dithiol:NADP+ oxidoreductase, EC 1.8.1.8
   NADP + Protein dithiol ⇌ NADPH + H+ + Protein disulfide  (cytosol)
   Genes: bin76.fa_assembly.RAST.CDS.43 and bin76.fa_assembly.RAST.CDS.43_mRNA

67. isotetradecanoyl-Diacylglycerol kinase, EC 2.7.1.107
   ATP + 1,2-Diisotetradecanoyl-sn-glycerol ⇌ ADP + 1,2-diisotetradecanoyl-sn-glycerol 3-phosphate  (cytosol)
   Genes: bin76.fa_assembly.RAST.CDS.303 and bin76.fa_assembly.RAST.CDS.303_mRNA

68. 10-methyl-3-oxo-dodecanoyl-ACP:NADP+ oxidoreductase, EC 1.1.1.0
   NADPH + H+ + 10-methyl-3-oxo-dodecanoyl-ACP ⇌ NADP + 10-methyl-3-hydroxy-dodecanoyl-ACP  (cytosol)
   Genes: bin76.fa_assembly.RAST.CDS.1291_mRNA and bin76.fa_assembly.RAST.CDS.1291

69. 10-methyl-3-hydroxy-dodecanoyl-ACP hydro-lyase, EC 4.2.1.0
   10-methyl-3-hydroxy-dodecanoyl-ACP ⇌ H2O + 10-methyl-trans-dodec-2-enoyl-ACP  (cytosol)
   Genes: bin76.fa_assembly.RAST.CDS.803

70. 10-methyl-trans-dodec-2-enoyl-ACP:NAD+ oxidoreductase (A-specific), EC 1.3.1.0
   NADH + H+ + 10-methyl-trans-dodec-2-enoyl-ACP → NAD + 10-methyl-dodecanoyl-ACP  (cytosol)
   Genes: bin76.fa_assembly.RAST.CDS.1539_mRNA and bin76.fa_assembly.RAST.CDS.1539

71. 12-methyl-3-oxo-tridecanoyl-ACP:NADP+ oxidoreductase, EC 1.1.1.0
   NADPH + H+ + 12-methyl-3-oxo-tridecanoyl-ACP ⇌ NADP + 12-methyl-3-hydroxy-tridecanoyl-ACP  (cytosol)
   Genes: bin76.fa_assembly.RAST.CDS.1291_mRNA and bin76.fa_assembly.RAST.CDS.1291

72. 4-(phosphonooxy)threonine:NAD oxidoreductase, EC 1.1.1.262
   NAD + 4-(Phosphonooxy)-threonine → NADH + CO2 + 3-Amino-2-oxopropyl phosphate  (cytosol)
   Genes: bin76.fa_assembly.RAST.CDS.1575_mRNA and bin76.fa_assembly.RAST.CDS.1575

73. rxn04132
   H2O + 5-Hydroxyisourate → CO2 + H+ + (R)-Allantoin  (cytosol)

74. rxn04133
   H2O + 5-Hydroxyisourate → CO2 + H+ + Allantoin  (cytosol)

75. RXN-13329
   NH3 + Glyoxalate → H2O + Iminoglycine  (cytosol)

76. rxn12008, EC 2.5.1.-
   all-trans-Heptaprenyl diphosphate + Isopentenyldiphosphate → PPi + H+ + Farnesylfarnesylgeraniol  (cytosol)

77. stearoyl-cardiolipin synthase
   2 Phosphatidylglycerol dioctadecanoyl → Glycerol + Stearoylcardiolipin (B. subtilis)  (cytosol)

78. stearoyl-1-acylglycerol-3-phosphate O-acyltransferase, EC 2.3.1.51
   1-octadecanoyl-sn-glycerol 3-phosphate + H+ + strcoa → CoA + 1,2-dioctadecanoyl-sn-glycerol 3-phosphate  (cytosol)

79. NTRARz
   H2O + Nitrite + trdox → Nitrate + trdrd  (cytosol)

80. (S)-2-Aceto-2-hydroxybutanoate pyruvate-lyase (carboxylating), EC 2.2.1.6
   2-Oxobutyrate + 2-Hydroxyethyl-ThPP → TPP + 2-Aceto-2-hydroxybutanoate  (cytosol)

81. 3-(indol-3-yl)pyruvate:ferredoxin oxidoreductase (decarboxylating,CoA-indole-acetylating), EC 1.2.7.8
   CoA + Indolepyruvate + Oxidizedferredoxin ⇌ CO2 + S-2-(Indol-3-yl)acetyl-CoA + Reducedferredoxin  (cytosol)
   Genes: bin76.fa_assembly.RAST.CDS.207_mRNA and bin76.fa_assembly.RAST.CDS.208 and bin76.fa_assembly.RAST.CDS.208_mRNA and bin76.fa_assembly.RAST.CDS.207

82. hydrogen:ferredoxin oxidoreductase, EC 1.12.99.-, 1.12.7.2
   2 H+ + 2 Reducedferredoxin ⇌ 2 Oxidizedferredoxin + H2  (cytosol)
   Genes: bin76.fa_assembly.RAST.CDS.1420 and bin76.fa_assembly.RAST.CDS.1733 and bin76.fa_assembly.RAST.CDS.1733_mRNA and bin76.fa_assembly.RAST.CDS.1420_mRNA